Organism: Mus musculus
Category: Metabolic

## Summary
A triglyceride (TG, triacylglycerol, TAG, or triacylglyceride) is an ester derived from glycerol and three fatty acids. Triglycerides are the main constituents of body fat in humans and other animals, as well as vegetable fat. They are also present in the blood to enable the bidirectional transference of adipose fat and blood glucose from the liver, and are a major component of human skin oils (Wikipedia). De novo biosynthesis of triglycerides is also known as the phosphatidic acid pathway, and it is mainly associated with the liver and adipose tissue. All membrane-localized enzymes are coloured dark green in the image. First, dihydroxyacetone phosphate (or glycerone phosphate) from glycolysis is used by the cytosolic enzyme glycerol-3-phosphate dehydrogenase [NAD(+)] to synthesize sn-glycerol 3-phosphate. Second, the mitochondrial outer membrane enzyme glycerol-3-phosphate acyltransferase esterifies an acyl-group to the sn-1 position of sn-glycerol 3-phosphate to form 1-acyl-sn-glycerol 3-phosphate (lysophosphatidic acid or LPA). The next three steps are localized to the endoplasmic reticulum membrane. The enzyme 1-acyl-sn-glycerol-3-phosphate acyltransferase converts LPA into phosphatidic acid (1,2-diacyl-sn-glycerol 3-phosphate) by esterifying an acyl-group to the sn-2 position of the glycerol backbone. Next, magnesium-dependent phosphatidate phosphatase catalyzes the conversion of phosphatidic acid into diacylglycerol. Last, the enzyme diacylglycerol O-acyltransferase synthesizes triacylglycerol from diacylglycerol and a fatty acyl-CoA.

## Reactions and transport
1. NADH + Dihydroxyacetone phosphate + Hydrogen Ion => NAD + Glycerol 3-phosphate; enzyme: Glycerol-3-phosphate dehydrogenase [NAD(+)], cytoplasmic (Gpd1)
2. Heneicosanoyl-CoA + Glycerol 3-phosphate => Coenzyme A + LPA(21:0/0:0); enzyme: Glycerol-3-phosphate acyltransferase 1, mitochondrial (Gpam)
3. Transport: LPA(21:0/0:0) [Mitochondrial Outer Membrane] => LPA(21:0/0:0) [Endoplasmic Reticulum Membrane]
4. Heneicosanoyl-CoA + LPA(21:0/0:0) => Coenzyme A + PA(21:0/21:0); enzyme: 1-acyl-sn-glycerol-3-phosphate acyltransferase beta (Agpat2)
5. Water + PA(21:0/21:0) => Phosphate + DG(21:0/21:0/0:0); enzyme: Phosphatidate phosphatase LPIN1 (Lpin1)
6. Isohexadecanoyl-CoA + DG(21:0/21:0/0:0) => Coenzyme A + TG(21:0/21:0/i-16:0); enzyme: Diacylglycerol O-acyltransferase 1 (Dgat1)

## Linked pathways
Glycolysis via Dihydroxyacetone phosphate

## Proteins
Diacylglycerol O-acyltransferase 1 (Dgat1, Q9Z2A7); Glycerol-3-phosphate acyltransferase 1, mitochondrial (Gpam, Q61586); Phosphatidate phosphatase LPIN1 (Lpin1, Q91ZP3); 1-acyl-sn-glycerol-3-phosphate acyltransferase beta (Agpat2, Q8K3K7); Glycerol-3-phosphate dehydrogenase [NAD(+)], cytoplasmic (Gpd1, P13707)

## Metabolites
Coenzyme A; DG(21:0/21:0/0:0); Dihydroxyacetone phosphate; Glycerol 3-phosphate; Heneicosanoyl-CoA; Hydrogen Ion; Isohexadecanoyl-CoA; LPA(21:0/0:0); NAD; NADH; PA(21:0/21:0); Phosphate; TG(21:0/21:0/i-16:0); Water

Pathway: De Novo Triacylglycerol Biosynthesis TG(21:0/21:0/i-16:0) (SMP0102253, PW103293)